One subsystem of Model Exported from COBRA Toolbox (emilpaulitz/PCM), a genome-scale metabolic model of an organism or community that the file does not name: 1530 reactions and 107 genes (part 38 of 60).

1018. photosystem II, EC 1.10.3.9
   2 H2O, water [chloroplast] + 4 H+, proton [chloroplast] + 4 Photon [chloroplast] + 2 Plastoquinone-9 [chloroplast] + 0.00851752 prot_G00277 [chloroplast] + 0.00847227 prot_G00279 [chloroplast] + 0.0043989 prot_G00287 [chloroplast] + 0.00585607 prot_G00307 [chloroplast] + 0.00411388 prot_G00566 [chloroplast] + 0.00354605 prot_G00567 [chloroplast] + 0.00334461 prot_G00915 [chloroplast] + 0.00747528 prot_G01159 [chloroplast] + 0.0106272 prot_G01304 [chloroplast] + 0.0170967 prot_G01604 [chloroplast] + 0.011025 prot_G01648 [chloroplast] + 0.00884852 prot_G01678 [chloroplast] + 0.00340117 prot_G01683 [chloroplast] + 0.0266649 prot_G01705 [chloroplast] + 0.00342562 prot_P56779 [chloroplast] + 0.00150243 prot_P56781 [chloroplast] + 0.0025454 prot_P56782 [chloroplast] + 0.00239724 prot_P56790 [chloroplast] + 0.00163125 prot_P60129 [chloroplast] + 0.00139477 prot_P61839 [chloroplast] + 0.00161446 prot_P62095 [chloroplast] + 0.00152104 prot_P62100 [chloroplast] + 0.00138054 prot_P62109 [chloroplast] + 0.00172321 prot_P62113 [chloroplast] -> O2, oxygen [chloroplast] + 4 H+, proton [thylakoidLumen] + 2 Plastoquinol-9 [chloroplast]
   Genes: ATTaz_0_CG10190 and ATTaz_0_CG10250 and ATTaz_0_CG10360 and ATTaz_0_CG10850 and ATTaz_0_CG11000 and ATTaz_0_1G15460 and ATTaz_0_1G42060 and ATTaz_0_1G59500 and ATTaz_0_1G70150 and ATTaz_0_2G13910 and ATTaz_0_2G29660 and ATTaz_0_3G30370 and ATTaz_0_4G14310 and ATTaz_0_5G64940 and AtCg00070 and AtCg00080 and AtCg00220 and AtCg00300 and AtCg00550 and AtCg00560 and AtCg00570 and AtCg00580 and AtCg00690 and AtCg00700

1019. photosystem II, EC 1.10.3.9
   2 H2O, water [chloroplast] + 4 H+, proton [chloroplast] + 4 Photon [chloroplast] + 2 Plastoquinone-9 [chloroplast] + 0.00851752 prot_G00277 [chloroplast] + 0.00847227 prot_G00279 [chloroplast] + 0.0043989 prot_G00287 [chloroplast] + 0.00585607 prot_G00307 [chloroplast] + 0.00411388 prot_G00566 [chloroplast] + 0.00354605 prot_G00567 [chloroplast] + 0.00334461 prot_G00915 [chloroplast] + 0.00747528 prot_G01159 [chloroplast] + 0.0106272 prot_G01304 [chloroplast] + 0.00340117 prot_G01583 [chloroplast] + 0.0170967 prot_G01604 [chloroplast] + 0.00884852 prot_G01678 [chloroplast] + 0.0118793 prot_G01703 [chloroplast] + 0.0266649 prot_G01705 [chloroplast] + 0.00342562 prot_P56779 [chloroplast] + 0.00150243 prot_P56781 [chloroplast] + 0.0025454 prot_P56782 [chloroplast] + 0.00239724 prot_P56790 [chloroplast] + 0.00163125 prot_P60129 [chloroplast] + 0.00139477 prot_P61839 [chloroplast] + 0.00161446 prot_P62095 [chloroplast] + 0.00152104 prot_P62100 [chloroplast] + 0.00138054 prot_P62109 [chloroplast] + 0.00172321 prot_P62113 [chloroplast] -> O2, oxygen [chloroplast] + 4 H+, proton [thylakoidLumen] + 2 Plastoquinol-9 [chloroplast]
   Genes: ATTaz_0_CG10110 and ATTaz_0_CG10250 and ATTaz_0_CG10360 and ATTaz_0_CG10850 and ATTaz_0_CG11080 and ATTaz_0_1G15460 and ATTaz_0_1G42060 and ATTaz_0_1G59500 and ATTaz_0_1G70150 and ATTaz_0_2G13910 and ATTaz_0_2G29660 and ATTaz_0_3G30370 and ATTaz_0_4G14310 and ATTaz_0_5G64940 and AtCg00070 and AtCg00080 and AtCg00220 and AtCg00300 and AtCg00550 and AtCg00560 and AtCg00570 and AtCg00580 and AtCg00690 and AtCg00700

1020. photosystem II, EC 1.10.3.9
   2 H2O, water [chloroplast] + 4 H+, proton [chloroplast] + 4 Photon [chloroplast] + 2 Plastoquinone-9 [chloroplast] + 0.00851752 prot_G00277 [chloroplast] + 0.00847227 prot_G00279 [chloroplast] + 0.0043989 prot_G00287 [chloroplast] + 0.00585607 prot_G00307 [chloroplast] + 0.00411388 prot_G00566 [chloroplast] + 0.00354605 prot_G00567 [chloroplast] + 0.00334461 prot_G00915 [chloroplast] + 0.00747528 prot_G01159 [chloroplast] + 0.0106272 prot_G01304 [chloroplast] + 0.00340117 prot_G01583 [chloroplast] + 0.0170967 prot_G01604 [chloroplast] + 0.0118793 prot_G01641 [chloroplast] + 0.0266649 prot_G01705 [chloroplast] + 0.0114665 prot_G01724 [chloroplast] + 0.00342562 prot_P56779 [chloroplast] + 0.00150243 prot_P56781 [chloroplast] + 0.0025454 prot_P56782 [chloroplast] + 0.00239724 prot_P56790 [chloroplast] + 0.00163125 prot_P60129 [chloroplast] + 0.00139477 prot_P61839 [chloroplast] + 0.00161446 prot_P62095 [chloroplast] + 0.00152104 prot_P62100 [chloroplast] + 0.00138054 prot_P62109 [chloroplast] + 0.00172321 prot_P62113 [chloroplast] -> O2, oxygen [chloroplast] + 4 H+, proton [thylakoidLumen] + 2 Plastoquinol-9 [chloroplast]
   Genes: ATTaz_0_CG10050 and ATTaz_0_CG10310 and ATTaz_0_CG10360 and ATTaz_0_CG10850 and ATTaz_0_CG11080 and ATTaz_0_1G15460 and ATTaz_0_1G42060 and ATTaz_0_1G59500 and ATTaz_0_1G70150 and ATTaz_0_2G13910 and ATTaz_0_2G29660 and ATTaz_0_3G30370 and ATTaz_0_4G14310 and ATTaz_0_5G64940 and AtCg00070 and AtCg00080 and AtCg00220 and AtCg00300 and AtCg00550 and AtCg00560 and AtCg00570 and AtCg00580 and AtCg00690 and AtCg00700

1021. photosystem II, EC 1.10.3.9
   2 H2O, water [chloroplast] + 4 H+, proton [chloroplast] + 4 Photon [chloroplast] + 2 Plastoquinone-9 [chloroplast] + 0.00847227 prot_G00279 [chloroplast] + 0.0043989 prot_G00287 [chloroplast] + 0.00585607 prot_G00307 [chloroplast] + 0.00411388 prot_G00566 [chloroplast] + 0.00354605 prot_G00567 [chloroplast] + 0.00863284 prot_G00585 [chloroplast] + 0.00334461 prot_G00915 [chloroplast] + 0.00721216 prot_G01119 [chloroplast] + 0.0106272 prot_G01304 [chloroplast] + 0.00884852 prot_G01678 [chloroplast] + 0.00340117 prot_G01683 [chloroplast] + 0.0118793 prot_G01703 [chloroplast] + 0.0266649 prot_G01705 [chloroplast] + 0.0170967 prot_G01706 [chloroplast] + 0.00342562 prot_P56779 [chloroplast] + 0.00150243 prot_P56781 [chloroplast] + 0.0025454 prot_P56782 [chloroplast] + 0.00239724 prot_P56790 [chloroplast] + 0.00163125 prot_P60129 [chloroplast] + 0.00139477 prot_P61839 [chloroplast] + 0.00161446 prot_P62095 [chloroplast] + 0.00152104 prot_P62100 [chloroplast] + 0.00138054 prot_P62109 [chloroplast] + 0.00172321 prot_P62113 [chloroplast] -> O2, oxygen [chloroplast] + 4 H+, proton [thylakoidLumen] + 2 Plastoquinol-9 [chloroplast]
   Genes: ATTaz_0_CG10110 and ATTaz_0_CG10250 and ATTaz_0_CG10360 and ATTaz_0_CG10990 and ATTaz_0_CG11000 and ATTaz_0_1G42060 and ATTaz_0_1G59500 and ATTaz_0_1G70150 and ATTaz_0_2G13910 and ATTaz_0_2G29660 and ATTaz_0_2G29860 and ATTaz_0_3G30370 and ATTaz_0_4G28460 and ATTaz_0_5G64940 and AtCg00070 and AtCg00080 and AtCg00220 and AtCg00300 and AtCg00550 and AtCg00560 and AtCg00570 and AtCg00580 and AtCg00690 and AtCg00700

1022. photosystem II, EC 1.10.3.9
   2 H2O, water [chloroplast] + 4 H+, proton [chloroplast] + 4 Photon [chloroplast] + 2 Plastoquinone-9 [chloroplast] + 0.00851752 prot_G00277 [chloroplast] + 0.00847227 prot_G00279 [chloroplast] + 0.0043989 prot_G00287 [chloroplast] + 0.00585607 prot_G00307 [chloroplast] + 0.00411388 prot_G00566 [chloroplast] + 0.00354605 prot_G00567 [chloroplast] + 0.00334461 prot_G00915 [chloroplast] + 0.00747528 prot_G01159 [chloroplast] + 0.0106272 prot_G01304 [chloroplast] + 0.0118793 prot_G01641 [chloroplast] + 0.00884852 prot_G01678 [chloroplast] + 0.00340117 prot_G01683 [chloroplast] + 0.0266649 prot_G01705 [chloroplast] + 0.0170967 prot_G01706 [chloroplast] + 0.00342562 prot_P56779 [chloroplast] + 0.00150243 prot_P56781 [chloroplast] + 0.0025454 prot_P56782 [chloroplast] + 0.00239724 prot_P56790 [chloroplast] + 0.00163125 prot_P60129 [chloroplast] + 0.00139477 prot_P61839 [chloroplast] + 0.00161446 prot_P62095 [chloroplast] + 0.00152104 prot_P62100 [chloroplast] + 0.00138054 prot_P62109 [chloroplast] + 0.00172321 prot_P62113 [chloroplast] -> O2, oxygen [chloroplast] + 4 H+, proton [thylakoidLumen] + 2 Plastoquinol-9 [chloroplast]
   Genes: ATTaz_0_CG10050 and ATTaz_0_CG10250 and ATTaz_0_CG10360 and ATTaz_0_CG10990 and ATTaz_0_CG11000 and ATTaz_0_1G15460 and ATTaz_0_1G42060 and ATTaz_0_1G59500 and ATTaz_0_1G70150 and ATTaz_0_2G13910 and ATTaz_0_2G29660 and ATTaz_0_3G30370 and ATTaz_0_4G14310 and ATTaz_0_5G64940 and AtCg00070 and AtCg00080 and AtCg00220 and AtCg00300 and AtCg00550 and AtCg00560 and AtCg00570 and AtCg00580 and AtCg00690 and AtCg00700

1023. photosystem II, EC 1.10.3.9
   2 H2O, water [chloroplast] + 4 H+, proton [chloroplast] + 4 Photon [chloroplast] + 2 Plastoquinone-9 [chloroplast] + 0.00851752 prot_G00277 [chloroplast] + 0.00847227 prot_G00279 [chloroplast] + 0.0043989 prot_G00287 [chloroplast] + 0.00585607 prot_G00307 [chloroplast] + 0.00411388 prot_G00566 [chloroplast] + 0.00354605 prot_G00567 [chloroplast] + 0.00334461 prot_G00915 [chloroplast] + 0.00747528 prot_G01159 [chloroplast] + 0.0106272 prot_G01304 [chloroplast] + 0.00340117 prot_G01583 [chloroplast] + 0.0170967 prot_G01589 [chloroplast] + 0.011025 prot_G01648 [chloroplast] + 0.0266649 prot_G01705 [chloroplast] + 0.0114665 prot_G01724 [chloroplast] + 0.00342562 prot_P56779 [chloroplast] + 0.00150243 prot_P56781 [chloroplast] + 0.0025454 prot_P56782 [chloroplast] + 0.00239724 prot_P56790 [chloroplast] + 0.00163125 prot_P60129 [chloroplast] + 0.00139477 prot_P61839 [chloroplast] + 0.00161446 prot_P62095 [chloroplast] + 0.00152104 prot_P62100 [chloroplast] + 0.00138054 prot_P62109 [chloroplast] + 0.00172321 prot_P62113 [chloroplast] -> O2, oxygen [chloroplast] + 4 H+, proton [thylakoidLumen] + 2 Plastoquinol-9 [chloroplast]
   Genes: ATTaz_0_CG10190 and ATTaz_0_CG10310 and ATTaz_0_CG10360 and ATTaz_0_CG10700 and ATTaz_0_CG11080 and ATTaz_0_1G15460 and ATTaz_0_1G42060 and ATTaz_0_1G59500 and ATTaz_0_1G70150 and ATTaz_0_2G13910 and ATTaz_0_2G29660 and ATTaz_0_3G30370 and ATTaz_0_4G14310 and ATTaz_0_5G64940 and AtCg00070 and AtCg00080 and AtCg00220 and AtCg00300 and AtCg00550 and AtCg00560 and AtCg00570 and AtCg00580 and AtCg00690 and AtCg00700

1024. photosystem II, EC 1.10.3.9
   2 H2O, water [chloroplast] + 4 H+, proton [chloroplast] + 4 Photon [chloroplast] + 2 Plastoquinone-9 [chloroplast] + 0.00851752 prot_G00277 [chloroplast] + 0.00847227 prot_G00279 [chloroplast] + 0.0043989 prot_G00287 [chloroplast] + 0.00585607 prot_G00307 [chloroplast] + 0.00411388 prot_G00566 [chloroplast] + 0.00354605 prot_G00567 [chloroplast] + 0.00334461 prot_G00915 [chloroplast] + 0.00747528 prot_G01159 [chloroplast] + 0.0106272 prot_G01304 [chloroplast] + 0.00340117 prot_G01676 [chloroplast] + 0.0118793 prot_G01703 [chloroplast] + 0.0266649 prot_G01705 [chloroplast] + 0.0170967 prot_G01706 [chloroplast] + 0.0114665 prot_G01724 [chloroplast] + 0.00342562 prot_P56779 [chloroplast] + 0.00150243 prot_P56781 [chloroplast] + 0.0025454 prot_P56782 [chloroplast] + 0.00239724 prot_P56790 [chloroplast] + 0.00163125 prot_P60129 [chloroplast] + 0.00139477 prot_P61839 [chloroplast] + 0.00161446 prot_P62095 [chloroplast] + 0.00152104 prot_P62100 [chloroplast] + 0.00138054 prot_P62109 [chloroplast] + 0.00172321 prot_P62113 [chloroplast] -> O2, oxygen [chloroplast] + 4 H+, proton [thylakoidLumen] + 2 Plastoquinol-9 [chloroplast]
   Genes: ATTaz_0_CG10110 and ATTaz_0_CG10310 and ATTaz_0_CG10360 and ATTaz_0_CG10860 and ATTaz_0_CG10990 and ATTaz_0_1G15460 and ATTaz_0_1G42060 and ATTaz_0_1G59500 and ATTaz_0_1G70150 and ATTaz_0_2G13910 and ATTaz_0_2G29660 and ATTaz_0_3G30370 and ATTaz_0_4G14310 and ATTaz_0_5G64940 and AtCg00070 and AtCg00080 and AtCg00220 and AtCg00300 and AtCg00550 and AtCg00560 and AtCg00570 and AtCg00580 and AtCg00690 and AtCg00700

1025. photosystem II, EC 1.10.3.9
   2 H2O, water [chloroplast] + 4 H+, proton [chloroplast] + 4 Photon [chloroplast] + 2 Plastoquinone-9 [chloroplast] + 0.00851752 prot_G00277 [chloroplast] + 0.00847227 prot_G00279 [chloroplast] + 0.0043989 prot_G00287 [chloroplast] + 0.00585607 prot_G00307 [chloroplast] + 0.00411388 prot_G00566 [chloroplast] + 0.00354605 prot_G00567 [chloroplast] + 0.00334461 prot_G00915 [chloroplast] + 0.00747528 prot_G01159 [chloroplast] + 0.0106272 prot_G01304 [chloroplast] + 0.0170967 prot_G01604 [chloroplast] + 0.00340117 prot_G01683 [chloroplast] + 0.0118793 prot_G01703 [chloroplast] + 0.0266649 prot_G01705 [chloroplast] + 0.0114665 prot_G01724 [chloroplast] + 0.00342562 prot_P56779 [chloroplast] + 0.00150243 prot_P56781 [chloroplast] + 0.0025454 prot_P56782 [chloroplast] + 0.00239724 prot_P56790 [chloroplast] + 0.00163125 prot_P60129 [chloroplast] + 0.00139477 prot_P61839 [chloroplast] + 0.00161446 prot_P62095 [chloroplast] + 0.00152104 prot_P62100 [chloroplast] + 0.00138054 prot_P62109 [chloroplast] + 0.00172321 prot_P62113 [chloroplast] -> O2, oxygen [chloroplast] + 4 H+, proton [thylakoidLumen] + 2 Plastoquinol-9 [chloroplast]
   Genes: ATTaz_0_CG10110 and ATTaz_0_CG10310 and ATTaz_0_CG10360 and ATTaz_0_CG10850 and ATTaz_0_CG11000 and ATTaz_0_1G15460 and ATTaz_0_1G42060 and ATTaz_0_1G59500 and ATTaz_0_1G70150 and ATTaz_0_2G13910 and ATTaz_0_2G29660 and ATTaz_0_3G30370 and ATTaz_0_4G14310 and ATTaz_0_5G64940 and AtCg00070 and AtCg00080 and AtCg00220 and AtCg00300 and AtCg00550 and AtCg00560 and AtCg00570 and AtCg00580 and AtCg00690 and AtCg00700

1026. photosystem II, EC 1.10.3.9
   2 H2O, water [chloroplast] + 4 H+, proton [chloroplast] + 4 Photon [chloroplast] + 2 Plastoquinone-9 [chloroplast] + 0.00851752 prot_G00277 [chloroplast] + 0.00847227 prot_G00279 [chloroplast] + 0.0043989 prot_G00287 [chloroplast] + 0.00585607 prot_G00307 [chloroplast] + 0.00411388 prot_G00566 [chloroplast] + 0.00354605 prot_G00567 [chloroplast] + 0.00334461 prot_G00915 [chloroplast] + 0.00747528 prot_G01159 [chloroplast] + 0.0106272 prot_G01304 [chloroplast] + 0.00340117 prot_G01583 [chloroplast] + 0.0170967 prot_G01604 [chloroplast] + 0.0118793 prot_G01641 [chloroplast] + 0.00884852 prot_G01678 [chloroplast] + 0.0266649 prot_G01705 [chloroplast] + 0.00342562 prot_P56779 [chloroplast] + 0.00150243 prot_P56781 [chloroplast] + 0.0025454 prot_P56782 [chloroplast] + 0.00239724 prot_P56790 [chloroplast] + 0.00163125 prot_P60129 [chloroplast] + 0.00139477 prot_P61839 [chloroplast] + 0.00161446 prot_P62095 [chloroplast] + 0.00152104 prot_P62100 [chloroplast] + 0.00138054 prot_P62109 [chloroplast] + 0.00172321 prot_P62113 [chloroplast] -> O2, oxygen [chloroplast] + 4 H+, proton [thylakoidLumen] + 2 Plastoquinol-9 [chloroplast]
   Genes: ATTaz_0_CG10050 and ATTaz_0_CG10250 and ATTaz_0_CG10360 and ATTaz_0_CG10850 and ATTaz_0_CG11080 and ATTaz_0_1G15460 and ATTaz_0_1G42060 and ATTaz_0_1G59500 and ATTaz_0_1G70150 and ATTaz_0_2G13910 and ATTaz_0_2G29660 and ATTaz_0_3G30370 and ATTaz_0_4G14310 and ATTaz_0_5G64940 and AtCg00070 and AtCg00080 and AtCg00220 and AtCg00300 and AtCg00550 and AtCg00560 and AtCg00570 and AtCg00580 and AtCg00690 and AtCg00700

1027. photosystem II, EC 1.10.3.9
   2 H2O, water [chloroplast] + 4 H+, proton [chloroplast] + 4 Photon [chloroplast] + 2 Plastoquinone-9 [chloroplast] + 0.00851752 prot_G00277 [chloroplast] + 0.00847227 prot_G00279 [chloroplast] + 0.0043989 prot_G00287 [chloroplast] + 0.00585607 prot_G00307 [chloroplast] + 0.00411388 prot_G00566 [chloroplast] + 0.00354605 prot_G00567 [chloroplast] + 0.00334461 prot_G00915 [chloroplast] + 0.00747528 prot_G01159 [chloroplast] + 0.0106272 prot_G01304 [chloroplast] + 0.00340117 prot_G01583 [chloroplast] + 0.0170967 prot_G01589 [chloroplast] + 0.011025 prot_G01648 [chloroplast] + 0.00884852 prot_G01678 [chloroplast] + 0.0266649 prot_G01705 [chloroplast] + 0.00342562 prot_P56779 [chloroplast] + 0.00150243 prot_P56781 [chloroplast] + 0.0025454 prot_P56782 [chloroplast] + 0.00239724 prot_P56790 [chloroplast] + 0.00163125 prot_P60129 [chloroplast] + 0.00139477 prot_P61839 [chloroplast] + 0.00161446 prot_P62095 [chloroplast] + 0.00152104 prot_P62100 [chloroplast] + 0.00138054 prot_P62109 [chloroplast] + 0.00172321 prot_P62113 [chloroplast] -> O2, oxygen [chloroplast] + 4 H+, proton [thylakoidLumen] + 2 Plastoquinol-9 [chloroplast]
   Genes: ATTaz_0_CG10190 and ATTaz_0_CG10250 and ATTaz_0_CG10360 and ATTaz_0_CG10700 and ATTaz_0_CG11080 and ATTaz_0_1G15460 and ATTaz_0_1G42060 and ATTaz_0_1G59500 and ATTaz_0_1G70150 and ATTaz_0_2G13910 and ATTaz_0_2G29660 and ATTaz_0_3G30370 and ATTaz_0_4G14310 and ATTaz_0_5G64940 and AtCg00070 and AtCg00080 and AtCg00220 and AtCg00300 and AtCg00550 and AtCg00560 and AtCg00570 and AtCg00580 and AtCg00690 and AtCg00700

1028. photosystem II, EC 1.10.3.9
   2 H2O, water [chloroplast] + 4 H+, proton [chloroplast] + 4 Photon [chloroplast] + 2 Plastoquinone-9 [chloroplast] + 0.00851752 prot_G00277 [chloroplast] + 0.00847227 prot_G00279 [chloroplast] + 0.0043989 prot_G00287 [chloroplast] + 0.00585607 prot_G00307 [chloroplast] + 0.00411388 prot_G00566 [chloroplast] + 0.00354605 prot_G00567 [chloroplast] + 0.00334461 prot_G00915 [chloroplast] + 0.00747528 prot_G01159 [chloroplast] + 0.0106272 prot_G01304 [chloroplast] + 0.0170967 prot_G01604 [chloroplast] + 0.011025 prot_G01648 [chloroplast] + 0.00340117 prot_G01676 [chloroplast] + 0.0266649 prot_G01705 [chloroplast] + 0.0114665 prot_G01724 [chloroplast] + 0.00342562 prot_P56779 [chloroplast] + 0.00150243 prot_P56781 [chloroplast] + 0.0025454 prot_P56782 [chloroplast] + 0.00239724 prot_P56790 [chloroplast] + 0.00163125 prot_P60129 [chloroplast] + 0.00139477 prot_P61839 [chloroplast] + 0.00161446 prot_P62095 [chloroplast] + 0.00152104 prot_P62100 [chloroplast] + 0.00138054 prot_P62109 [chloroplast] + 0.00172321 prot_P62113 [chloroplast] -> O2, oxygen [chloroplast] + 4 H+, proton [thylakoidLumen] + 2 Plastoquinol-9 [chloroplast]
   Genes: ATTaz_0_CG10190 and ATTaz_0_CG10310 and ATTaz_0_CG10360 and ATTaz_0_CG10850 and ATTaz_0_CG10860 and ATTaz_0_1G15460 and ATTaz_0_1G42060 and ATTaz_0_1G59500 and ATTaz_0_1G70150 and ATTaz_0_2G13910 and ATTaz_0_2G29660 and ATTaz_0_3G30370 and ATTaz_0_4G14310 and ATTaz_0_5G64940 and AtCg00070 and AtCg00080 and AtCg00220 and AtCg00300 and AtCg00550 and AtCg00560 and AtCg00570 and AtCg00580 and AtCg00690 and AtCg00700

1029. photosystem II, EC 1.10.3.9
   2 H2O, water [chloroplast] + 4 H+, proton [chloroplast] + 4 Photon [chloroplast] + 2 Plastoquinone-9 [chloroplast] + 0.00851752 prot_G00277 [chloroplast] + 0.00847227 prot_G00279 [chloroplast] + 0.0043989 prot_G00287 [chloroplast] + 0.00585607 prot_G00307 [chloroplast] + 0.00411388 prot_G00566 [chloroplast] + 0.00354605 prot_G00567 [chloroplast] + 0.00334461 prot_G00915 [chloroplast] + 0.00747528 prot_G01159 [chloroplast] + 0.0106272 prot_G01304 [chloroplast] + 0.00340117 prot_G01676 [chloroplast] + 0.00884852 prot_G01678 [chloroplast] + 0.0118793 prot_G01703 [chloroplast] + 0.0266649 prot_G01705 [chloroplast] + 0.0170967 prot_G01706 [chloroplast] + 0.00342562 prot_P56779 [chloroplast] + 0.00150243 prot_P56781 [chloroplast] + 0.0025454 prot_P56782 [chloroplast] + 0.00239724 prot_P56790 [chloroplast] + 0.00163125 prot_P60129 [chloroplast] + 0.00139477 prot_P61839 [chloroplast] + 0.00161446 prot_P62095 [chloroplast] + 0.00152104 prot_P62100 [chloroplast] + 0.00138054 prot_P62109 [chloroplast] + 0.00172321 prot_P62113 [chloroplast] -> O2, oxygen [chloroplast] + 4 H+, proton [thylakoidLumen] + 2 Plastoquinol-9 [chloroplast]
   Genes: ATTaz_0_CG10110 and ATTaz_0_CG10250 and ATTaz_0_CG10360 and ATTaz_0_CG10860 and ATTaz_0_CG10990 and ATTaz_0_1G15460 and ATTaz_0_1G42060 and ATTaz_0_1G59500 and ATTaz_0_1G70150 and ATTaz_0_2G13910 and ATTaz_0_2G29660 and ATTaz_0_3G30370 and ATTaz_0_4G14310 and ATTaz_0_5G64940 and AtCg00070 and AtCg00080 and AtCg00220 and AtCg00300 and AtCg00550 and AtCg00560 and AtCg00570 and AtCg00580 and AtCg00690 and AtCg00700

1030. photosystem II, EC 1.10.3.9
   2 H2O, water [chloroplast] + 4 H+, proton [chloroplast] + 4 Photon [chloroplast] + 2 Plastoquinone-9 [chloroplast] + 0.00851752 prot_G00277 [chloroplast] + 0.00847227 prot_G00279 [chloroplast] + 0.0043989 prot_G00287 [chloroplast] + 0.00585607 prot_G00307 [chloroplast] + 0.00411388 prot_G00566 [chloroplast] + 0.00354605 prot_G00567 [chloroplast] + 0.00334461 prot_G00915 [chloroplast] + 0.00747528 prot_G01159 [chloroplast] + 0.0106272 prot_G01304 [chloroplast] + 0.0170967 prot_G01604 [chloroplast] + 0.00884852 prot_G01678 [chloroplast] + 0.00340117 prot_G01683 [chloroplast] + 0.0118793 prot_G01703 [chloroplast] + 0.0266649 prot_G01705 [chloroplast] + 0.00342562 prot_P56779 [chloroplast] + 0.00150243 prot_P56781 [chloroplast] + 0.0025454 prot_P56782 [chloroplast] + 0.00239724 prot_P56790 [chloroplast] + 0.00163125 prot_P60129 [chloroplast] + 0.00139477 prot_P61839 [chloroplast] + 0.00161446 prot_P62095 [chloroplast] + 0.00152104 prot_P62100 [chloroplast] + 0.00138054 prot_P62109 [chloroplast] + 0.00172321 prot_P62113 [chloroplast] -> O2, oxygen [chloroplast] + 4 H+, proton [thylakoidLumen] + 2 Plastoquinol-9 [chloroplast]
   Genes: ATTaz_0_CG10110 and ATTaz_0_CG10250 and ATTaz_0_CG10360 and ATTaz_0_CG10850 and ATTaz_0_CG11000 and ATTaz_0_1G15460 and ATTaz_0_1G42060 and ATTaz_0_1G59500 and ATTaz_0_1G70150 and ATTaz_0_2G13910 and ATTaz_0_2G29660 and ATTaz_0_3G30370 and ATTaz_0_4G14310 and ATTaz_0_5G64940 and AtCg00070 and AtCg00080 and AtCg00220 and AtCg00300 and AtCg00550 and AtCg00560 and AtCg00570 and AtCg00580 and AtCg00690 and AtCg00700

1031. photosystem II, EC 1.10.3.9
   2 H2O, water [chloroplast] + 4 H+, proton [chloroplast] + 4 Photon [chloroplast] + 2 Plastoquinone-9 [chloroplast] + 0.00851752 prot_G00277 [chloroplast] + 0.00847227 prot_G00279 [chloroplast] + 0.0043989 prot_G00287 [chloroplast] + 0.00585607 prot_G00307 [chloroplast] + 0.00411388 prot_G00566 [chloroplast] + 0.00354605 prot_G00567 [chloroplast] + 0.00334461 prot_G00915 [chloroplast] + 0.00747528 prot_G01159 [chloroplast] + 0.0106272 prot_G01304 [chloroplast] + 0.0118793 prot_G01641 [chloroplast] + 0.00340117 prot_G01676 [chloroplast] + 0.0266649 prot_G01705 [chloroplast] + 0.0170967 prot_G01706 [chloroplast] + 0.0114665 prot_G01724 [chloroplast] + 0.00342562 prot_P56779 [chloroplast] + 0.00150243 prot_P56781 [chloroplast] + 0.0025454 prot_P56782 [chloroplast] + 0.00239724 prot_P56790 [chloroplast] + 0.00163125 prot_P60129 [chloroplast] + 0.00139477 prot_P61839 [chloroplast] + 0.00161446 prot_P62095 [chloroplast] + 0.00152104 prot_P62100 [chloroplast] + 0.00138054 prot_P62109 [chloroplast] + 0.00172321 prot_P62113 [chloroplast] -> O2, oxygen [chloroplast] + 4 H+, proton [thylakoidLumen] + 2 Plastoquinol-9 [chloroplast]
   Genes: ATTaz_0_CG10050 and ATTaz_0_CG10310 and ATTaz_0_CG10360 and ATTaz_0_CG10860 and ATTaz_0_CG10990 and ATTaz_0_1G15460 and ATTaz_0_1G42060 and ATTaz_0_1G59500 and ATTaz_0_1G70150 and ATTaz_0_2G13910 and ATTaz_0_2G29660 and ATTaz_0_3G30370 and ATTaz_0_4G14310 and ATTaz_0_5G64940 and AtCg00070 and AtCg00080 and AtCg00220 and AtCg00300 and AtCg00550 and AtCg00560 and AtCg00570 and AtCg00580 and AtCg00690 and AtCg00700

1032. photosystem II, EC 1.10.3.9
   2 H2O, water [chloroplast] + 4 H+, proton [chloroplast] + 4 Photon [chloroplast] + 2 Plastoquinone-9 [chloroplast] + 0.00847227 prot_G00279 [chloroplast] + 0.0043989 prot_G00287 [chloroplast] + 0.00585607 prot_G00307 [chloroplast] + 0.00411388 prot_G00566 [chloroplast] + 0.00354605 prot_G00567 [chloroplast] + 0.00863284 prot_G00585 [chloroplast] + 0.00334461 prot_G00915 [chloroplast] + 0.00721216 prot_G01119 [chloroplast] + 0.0106272 prot_G01304 [chloroplast] + 0.0118793 prot_G01641 [chloroplast] + 0.00340117 prot_G01683 [chloroplast] + 0.0266649 prot_G01705 [chloroplast] + 0.0170967 prot_G01706 [chloroplast] + 0.0114665 prot_G01724 [chloroplast] + 0.00342562 prot_P56779 [chloroplast] + 0.00150243 prot_P56781 [chloroplast] + 0.0025454 prot_P56782 [chloroplast] + 0.00239724 prot_P56790 [chloroplast] + 0.00163125 prot_P60129 [chloroplast] + 0.00139477 prot_P61839 [chloroplast] + 0.00161446 prot_P62095 [chloroplast] + 0.00152104 prot_P62100 [chloroplast] + 0.00138054 prot_P62109 [chloroplast] + 0.00172321 prot_P62113 [chloroplast] -> O2, oxygen [chloroplast] + 4 H+, proton [thylakoidLumen] + 2 Plastoquinol-9 [chloroplast]
   Genes: ATTaz_0_CG10050 and ATTaz_0_CG10310 and ATTaz_0_CG10360 and ATTaz_0_CG10990 and ATTaz_0_CG11000 and ATTaz_0_1G42060 and ATTaz_0_1G59500 and ATTaz_0_1G70150 and ATTaz_0_2G13910 and ATTaz_0_2G29660 and ATTaz_0_2G29860 and ATTaz_0_3G30370 and ATTaz_0_4G28460 and ATTaz_0_5G64940 and AtCg00070 and AtCg00080 and AtCg00220 and AtCg00300 and AtCg00550 and AtCg00560 and AtCg00570 and AtCg00580 and AtCg00690 and AtCg00700

1033. photosystem II, EC 1.10.3.9
   2 H2O, water [chloroplast] + 4 H+, proton [chloroplast] + 4 Photon [chloroplast] + 2 Plastoquinone-9 [chloroplast] + 0.00851752 prot_G00277 [chloroplast] + 0.00847227 prot_G00279 [chloroplast] + 0.0043989 prot_G00287 [chloroplast] + 0.00585607 prot_G00307 [chloroplast] + 0.00411388 prot_G00566 [chloroplast] + 0.00354605 prot_G00567 [chloroplast] + 0.00334461 prot_G00915 [chloroplast] + 0.00747528 prot_G01159 [chloroplast] + 0.0106272 prot_G01304 [chloroplast] + 0.0170967 prot_G01604 [chloroplast] + 0.0118793 prot_G01641 [chloroplast] + 0.00340117 prot_G01683 [chloroplast] + 0.0266649 prot_G01705 [chloroplast] + 0.0114665 prot_G01724 [chloroplast] + 0.00342562 prot_P56779 [chloroplast] + 0.00150243 prot_P56781 [chloroplast] + 0.0025454 prot_P56782 [chloroplast] + 0.00239724 prot_P56790 [chloroplast] + 0.00163125 prot_P60129 [chloroplast] + 0.00139477 prot_P61839 [chloroplast] + 0.00161446 prot_P62095 [chloroplast] + 0.00152104 prot_P62100 [chloroplast] + 0.00138054 prot_P62109 [chloroplast] + 0.00172321 prot_P62113 [chloroplast] -> O2, oxygen [chloroplast] + 4 H+, proton [thylakoidLumen] + 2 Plastoquinol-9 [chloroplast]
   Genes: ATTaz_0_CG10050 and ATTaz_0_CG10310 and ATTaz_0_CG10360 and ATTaz_0_CG10850 and ATTaz_0_CG11000 and ATTaz_0_1G15460 and ATTaz_0_1G42060 and ATTaz_0_1G59500 and ATTaz_0_1G70150 and ATTaz_0_2G13910 and ATTaz_0_2G29660 and ATTaz_0_3G30370 and ATTaz_0_4G14310 and ATTaz_0_5G64940 and AtCg00070 and AtCg00080 and AtCg00220 and AtCg00300 and AtCg00550 and AtCg00560 and AtCg00570 and AtCg00580 and AtCg00690 and AtCg00700

1034. photosystem II, EC 1.10.3.9
   2 H2O, water [chloroplast] + 4 H+, proton [chloroplast] + 4 Photon [chloroplast] + 2 Plastoquinone-9 [chloroplast] + 0.00851752 prot_G00277 [chloroplast] + 0.00847227 prot_G00279 [chloroplast] + 0.0043989 prot_G00287 [chloroplast] + 0.00585607 prot_G00307 [chloroplast] + 0.00411388 prot_G00566 [chloroplast] + 0.00354605 prot_G00567 [chloroplast] + 0.00334461 prot_G00915 [chloroplast] + 0.00747528 prot_G01159 [chloroplast] + 0.0106272 prot_G01304 [chloroplast] + 0.00340117 prot_G01626 [chloroplast] + 0.011025 prot_G01648 [chloroplast] + 0.0266649 prot_G01705 [chloroplast] + 0.0170967 prot_G01706 [chloroplast] + 0.0114665 prot_G01724 [chloroplast] + 0.00342562 prot_P56779 [chloroplast] + 0.00150243 prot_P56781 [chloroplast] + 0.0025454 prot_P56782 [chloroplast] + 0.00239724 prot_P56790 [chloroplast] + 0.00163125 prot_P60129 [chloroplast] + 0.00139477 prot_P61839 [chloroplast] + 0.00161446 prot_P62095 [chloroplast] + 0.00152104 prot_P62100 [chloroplast] + 0.00138054 prot_P62109 [chloroplast] + 0.00172321 prot_P62113 [chloroplast] -> O2, oxygen [chloroplast] + 4 H+, proton [thylakoidLumen] + 2 Plastoquinol-9 [chloroplast]
   Genes: ATTaz_0_CG10190 and ATTaz_0_CG10310 and ATTaz_0_CG10360 and ATTaz_0_CG10710 and ATTaz_0_CG10990 and ATTaz_0_1G15460 and ATTaz_0_1G42060 and ATTaz_0_1G59500 and ATTaz_0_1G70150 and ATTaz_0_2G13910 and ATTaz_0_2G29660 and ATTaz_0_3G30370 and ATTaz_0_4G14310 and ATTaz_0_5G64940 and AtCg00070 and AtCg00080 and AtCg00220 and AtCg00300 and AtCg00550 and AtCg00560 and AtCg00570 and AtCg00580 and AtCg00690 and AtCg00700

1035. photosystem II, EC 1.10.3.9
   2 H2O, water [chloroplast] + 4 H+, proton [chloroplast] + 4 Photon [chloroplast] + 2 Plastoquinone-9 [chloroplast] + 0.00851752 prot_G00277 [chloroplast] + 0.00847227 prot_G00279 [chloroplast] + 0.0043989 prot_G00287 [chloroplast] + 0.00585607 prot_G00307 [chloroplast] + 0.00411388 prot_G00566 [chloroplast] + 0.00354605 prot_G00567 [chloroplast] + 0.00334461 prot_G00915 [chloroplast] + 0.00747528 prot_G01159 [chloroplast] + 0.0106272 prot_G01304 [chloroplast] + 0.0170967 prot_G01589 [chloroplast] + 0.011025 prot_G01648 [chloroplast] + 0.00340117 prot_G01683 [chloroplast] + 0.0266649 prot_G01705 [chloroplast] + 0.0114665 prot_G01724 [chloroplast] + 0.00342562 prot_P56779 [chloroplast] + 0.00150243 prot_P56781 [chloroplast] + 0.0025454 prot_P56782 [chloroplast] + 0.00239724 prot_P56790 [chloroplast] + 0.00163125 prot_P60129 [chloroplast] + 0.00139477 prot_P61839 [chloroplast] + 0.00161446 prot_P62095 [chloroplast] + 0.00152104 prot_P62100 [chloroplast] + 0.00138054 prot_P62109 [chloroplast] + 0.00172321 prot_P62113 [chloroplast] -> O2, oxygen [chloroplast] + 4 H+, proton [thylakoidLumen] + 2 Plastoquinol-9 [chloroplast]
   Genes: ATTaz_0_CG10190 and ATTaz_0_CG10310 and ATTaz_0_CG10360 and ATTaz_0_CG10700 and ATTaz_0_CG11000 and ATTaz_0_1G15460 and ATTaz_0_1G42060 and ATTaz_0_1G59500 and ATTaz_0_1G70150 and ATTaz_0_2G13910 and ATTaz_0_2G29660 and ATTaz_0_3G30370 and ATTaz_0_4G14310 and ATTaz_0_5G64940 and AtCg00070 and AtCg00080 and AtCg00220 and AtCg00300 and AtCg00550 and AtCg00560 and AtCg00570 and AtCg00580 and AtCg00690 and AtCg00700

1036. photosystem II, EC 1.10.3.9
   2 H2O, water [chloroplast] + 4 H+, proton [chloroplast] + 4 Photon [chloroplast] + 2 Plastoquinone-9 [chloroplast] + 0.00851752 prot_G00277 [chloroplast] + 0.00847227 prot_G00279 [chloroplast] + 0.0043989 prot_G00287 [chloroplast] + 0.00585607 prot_G00307 [chloroplast] + 0.00411388 prot_G00566 [chloroplast] + 0.00354605 prot_G00567 [chloroplast] + 0.00334461 prot_G00915 [chloroplast] + 0.00747528 prot_G01159 [chloroplast] + 0.0106272 prot_G01304 [chloroplast] + 0.00340117 prot_G01583 [chloroplast] + 0.0170967 prot_G01589 [chloroplast] + 0.0118793 prot_G01703 [chloroplast] + 0.0266649 prot_G01705 [chloroplast] + 0.0114665 prot_G01724 [chloroplast] + 0.00342562 prot_P56779 [chloroplast] + 0.00150243 prot_P56781 [chloroplast] + 0.0025454 prot_P56782 [chloroplast] + 0.00239724 prot_P56790 [chloroplast] + 0.00163125 prot_P60129 [chloroplast] + 0.00139477 prot_P61839 [chloroplast] + 0.00161446 prot_P62095 [chloroplast] + 0.00152104 prot_P62100 [chloroplast] + 0.00138054 prot_P62109 [chloroplast] + 0.00172321 prot_P62113 [chloroplast] -> O2, oxygen [chloroplast] + 4 H+, proton [thylakoidLumen] + 2 Plastoquinol-9 [chloroplast]
   Genes: ATTaz_0_CG10110 and ATTaz_0_CG10310 and ATTaz_0_CG10360 and ATTaz_0_CG10700 and ATTaz_0_CG11080 and ATTaz_0_1G15460 and ATTaz_0_1G42060 and ATTaz_0_1G59500 and ATTaz_0_1G70150 and ATTaz_0_2G13910 and ATTaz_0_2G29660 and ATTaz_0_3G30370 and ATTaz_0_4G14310 and ATTaz_0_5G64940 and AtCg00070 and AtCg00080 and AtCg00220 and AtCg00300 and AtCg00550 and AtCg00560 and AtCg00570 and AtCg00580 and AtCg00690 and AtCg00700

1037. photosystem II, EC 1.10.3.9
   2 H2O, water [chloroplast] + 4 H+, proton [chloroplast] + 4 Photon [chloroplast] + 2 Plastoquinone-9 [chloroplast] + 0.00851752 prot_G00277 [chloroplast] + 0.00847227 prot_G00279 [chloroplast] + 0.0043989 prot_G00287 [chloroplast] + 0.00585607 prot_G00307 [chloroplast] + 0.00411388 prot_G00566 [chloroplast] + 0.00354605 prot_G00567 [chloroplast] + 0.00334461 prot_G00915 [chloroplast] + 0.00747528 prot_G01159 [chloroplast] + 0.0106272 prot_G01304 [chloroplast] + 0.0170967 prot_G01604 [chloroplast] + 0.011025 prot_G01648 [chloroplast] + 0.00340117 prot_G01676 [chloroplast] + 0.00884852 prot_G01678 [chloroplast] + 0.0266649 prot_G01705 [chloroplast] + 0.00342562 prot_P56779 [chloroplast] + 0.00150243 prot_P56781 [chloroplast] + 0.0025454 prot_P56782 [chloroplast] + 0.00239724 prot_P56790 [chloroplast] + 0.00163125 prot_P60129 [chloroplast] + 0.00139477 prot_P61839 [chloroplast] + 0.00161446 prot_P62095 [chloroplast] + 0.00152104 prot_P62100 [chloroplast] + 0.00138054 prot_P62109 [chloroplast] + 0.00172321 prot_P62113 [chloroplast] -> O2, oxygen [chloroplast] + 4 H+, proton [thylakoidLumen] + 2 Plastoquinol-9 [chloroplast]
   Genes: ATTaz_0_CG10190 and ATTaz_0_CG10250 and ATTaz_0_CG10360 and ATTaz_0_CG10850 and ATTaz_0_CG10860 and ATTaz_0_1G15460 and ATTaz_0_1G42060 and ATTaz_0_1G59500 and ATTaz_0_1G70150 and ATTaz_0_2G13910 and ATTaz_0_2G29660 and ATTaz_0_3G30370 and ATTaz_0_4G14310 and ATTaz_0_5G64940 and AtCg00070 and AtCg00080 and AtCg00220 and AtCg00300 and AtCg00550 and AtCg00560 and AtCg00570 and AtCg00580 and AtCg00690 and AtCg00700

1038. photosystem II, EC 1.10.3.9
   2 H2O, water [chloroplast] + 4 H+, proton [chloroplast] + 4 Photon [chloroplast] + 2 Plastoquinone-9 [chloroplast] + 0.00851752 prot_G00277 [chloroplast] + 0.00847227 prot_G00279 [chloroplast] + 0.0043989 prot_G00287 [chloroplast] + 0.00585607 prot_G00307 [chloroplast] + 0.00411388 prot_G00566 [chloroplast] + 0.00354605 prot_G00567 [chloroplast] + 0.00334461 prot_G00915 [chloroplast] + 0.00747528 prot_G01159 [chloroplast] + 0.0106272 prot_G01304 [chloroplast] + 0.0118793 prot_G01641 [chloroplast] + 0.00340117 prot_G01676 [chloroplast] + 0.00884852 prot_G01678 [chloroplast] + 0.0266649 prot_G01705 [chloroplast] + 0.0170967 prot_G01706 [chloroplast] + 0.00342562 prot_P56779 [chloroplast] + 0.00150243 prot_P56781 [chloroplast] + 0.0025454 prot_P56782 [chloroplast] + 0.00239724 prot_P56790 [chloroplast] + 0.00163125 prot_P60129 [chloroplast] + 0.00139477 prot_P61839 [chloroplast] + 0.00161446 prot_P62095 [chloroplast] + 0.00152104 prot_P62100 [chloroplast] + 0.00138054 prot_P62109 [chloroplast] + 0.00172321 prot_P62113 [chloroplast] -> O2, oxygen [chloroplast] + 4 H+, proton [thylakoidLumen] + 2 Plastoquinol-9 [chloroplast]
   Genes: ATTaz_0_CG10050 and ATTaz_0_CG10250 and ATTaz_0_CG10360 and ATTaz_0_CG10860 and ATTaz_0_CG10990 and ATTaz_0_1G15460 and ATTaz_0_1G42060 and ATTaz_0_1G59500 and ATTaz_0_1G70150 and ATTaz_0_2G13910 and ATTaz_0_2G29660 and ATTaz_0_3G30370 and ATTaz_0_4G14310 and ATTaz_0_5G64940 and AtCg00070 and AtCg00080 and AtCg00220 and AtCg00300 and AtCg00550 and AtCg00560 and AtCg00570 and AtCg00580 and AtCg00690 and AtCg00700

1039. photosystem II, EC 1.10.3.9
   2 H2O, water [chloroplast] + 4 H+, proton [chloroplast] + 4 Photon [chloroplast] + 2 Plastoquinone-9 [chloroplast] + 0.00851752 prot_G00277 [chloroplast] + 0.00847227 prot_G00279 [chloroplast] + 0.0043989 prot_G00287 [chloroplast] + 0.00585607 prot_G00307 [chloroplast] + 0.00411388 prot_G00566 [chloroplast] + 0.00354605 prot_G00567 [chloroplast] + 0.00334461 prot_G00915 [chloroplast] + 0.00747528 prot_G01159 [chloroplast] + 0.0106272 prot_G01304 [chloroplast] + 0.0170967 prot_G01604 [chloroplast] + 0.0118793 prot_G01641 [chloroplast] + 0.00884852 prot_G01678 [chloroplast] + 0.00340117 prot_G01683 [chloroplast] + 0.0266649 prot_G01705 [chloroplast] + 0.00342562 prot_P56779 [chloroplast] + 0.00150243 prot_P56781 [chloroplast] + 0.0025454 prot_P56782 [chloroplast] + 0.00239724 prot_P56790 [chloroplast] + 0.00163125 prot_P60129 [chloroplast] + 0.00139477 prot_P61839 [chloroplast] + 0.00161446 prot_P62095 [chloroplast] + 0.00152104 prot_P62100 [chloroplast] + 0.00138054 prot_P62109 [chloroplast] + 0.00172321 prot_P62113 [chloroplast] -> O2, oxygen [chloroplast] + 4 H+, proton [thylakoidLumen] + 2 Plastoquinol-9 [chloroplast]
   Genes: ATTaz_0_CG10050 and ATTaz_0_CG10250 and ATTaz_0_CG10360 and ATTaz_0_CG10850 and ATTaz_0_CG11000 and ATTaz_0_1G15460 and ATTaz_0_1G42060 and ATTaz_0_1G59500 and ATTaz_0_1G70150 and ATTaz_0_2G13910 and ATTaz_0_2G29660 and ATTaz_0_3G30370 and ATTaz_0_4G14310 and ATTaz_0_5G64940 and AtCg00070 and AtCg00080 and AtCg00220 and AtCg00300 and AtCg00550 and AtCg00560 and AtCg00570 and AtCg00580 and AtCg00690 and AtCg00700

1040. photosystem II, EC 1.10.3.9
   2 H2O, water [chloroplast] + 4 H+, proton [chloroplast] + 4 Photon [chloroplast] + 2 Plastoquinone-9 [chloroplast] + 0.00851752 prot_G00277 [chloroplast] + 0.00847227 prot_G00279 [chloroplast] + 0.0043989 prot_G00287 [chloroplast] + 0.00585607 prot_G00307 [chloroplast] + 0.00411388 prot_G00566 [chloroplast] + 0.00354605 prot_G00567 [chloroplast] + 0.00334461 prot_G00915 [chloroplast] + 0.00747528 prot_G01159 [chloroplast] + 0.0106272 prot_G01304 [chloroplast] + 0.00340117 prot_G01583 [chloroplast] + 0.0170967 prot_G01597 [chloroplast] + 0.011025 prot_G01648 [chloroplast] + 0.0266649 prot_G01705 [chloroplast] + 0.0114665 prot_G01724 [chloroplast] + 0.00342562 prot_P56779 [chloroplast] + 0.00150243 prot_P56781 [chloroplast] + 0.0025454 prot_P56782 [chloroplast] + 0.00239724 prot_P56790 [chloroplast] + 0.00163125 prot_P60129 [chloroplast] + 0.00139477 prot_P61839 [chloroplast] + 0.00161446 prot_P62095 [chloroplast] + 0.00152104 prot_P62100 [chloroplast] + 0.00138054 prot_P62109 [chloroplast] + 0.00172321 prot_P62113 [chloroplast] -> O2, oxygen [chloroplast] + 4 H+, proton [thylakoidLumen] + 2 Plastoquinol-9 [chloroplast]
   Genes: ATTaz_0_CG10190 and ATTaz_0_CG10310 and ATTaz_0_CG10360 and ATTaz_0_CG10560 and ATTaz_0_CG11080 and ATTaz_0_1G15460 and ATTaz_0_1G42060 and ATTaz_0_1G59500 and ATTaz_0_1G70150 and ATTaz_0_2G13910 and ATTaz_0_2G29660 and ATTaz_0_3G30370 and ATTaz_0_4G14310 and ATTaz_0_5G64940 and AtCg00070 and AtCg00080 and AtCg00220 and AtCg00300 and AtCg00550 and AtCg00560 and AtCg00570 and AtCg00580 and AtCg00690 and AtCg00700

Subsystem: Lightreactions